AGORA 1.03 Bacteroides oleiciplenus YIT 12058: Nucleotide interconversion
Organism: Bacteroides oleiciplenus YIT 12058
71 reactions and 45 genes.

1. 2,3-Cyclic UMP 3-nucleotidohydrolase
   2,3-cyclic UMP(1-) + H2O → 3-UMP(2-) + H+  (cytosol)
   Genes: g.27474.CDS.1308 or g.27474.CDS.1611

2. 2,3-Cyclic CMP 3-nucleotidohydrolase
   2,3-Cyclic CMP + H2O → 3-cmp + H+  (cytosol)
   Genes: g.27474.CDS.1611 or g.27474.CDS.1308

3. 2,3-Cyclic AMP 3-nucleotidohydrolase
   2,3-Cyclic AMP + H2O → 3-AMP(2-) + H+  (cytosol)
   Genes: g.27474.CDS.1308 or g.27474.CDS.1611

4. 2,3-Cyclic GMP 3-nucleotidohydrolase
   2,3-Cyclic GMP + H2O → 3-GMP + H+  (cytosol)
   Genes: g.27474.CDS.1611 or g.27474.CDS.1308

5. deoxycytidine kinase
   ATP + Deoxycytidine ⇌ ADP + dCMP + H+  (cytosol)

6. Cytidylate Kinase (dCMP), EC 2.7.4.13, 2.7.4.14, 2.7.4.25
   ATP + dCMP ⇌ ADP + dCDP  (cytosol)
   Genes: g.27474.CDS.2976 or g.27474.CDS.3450

7. adenylate kinase (dCTP)
   AMP + dCTP ⇌ ADP + dCDP  (cytosol)
   Genes: 742727.4.peg.4190

8. Nucleoside-Diphosphate Kinase (ATP:dCDP), EC 2.7.4.6
   ATP + dCDP ⇌ ADP + dCTP  (cytosol)
   Genes: g.27474.CDS.1785

9. Adenylate Kinase, EC 2.7.4.3
   AMP + ATP ⇌ 2 ADP  (cytosol)
   Genes: 742727.4.peg.4190

10. Adentylate Kinase (GTP), EC 2.7.4.10, 2.7.4.4
   AMP + GTP ⇌ ADP + GDP  (cytosol)
   Genes: 742727.4.peg.4190

11. Adenylate Cyclase, EC 4.6.1.1
   ATP → 3,5-cyclic AMP(1-) + Diphosphate  (cytosol)
   Genes: g.27474.CDS.4555 or g.27474.CDS.4555

12. ADPribose Diphosphatase, EC 3.6.1.13
   ADPribose + H2O → AMP + 2 H+ + alpha-D-Ribose 5-phosphate  (cytosol)
   Genes: g.27474.CDS.1280

13. Adenylyl-Selenate Kinase, EC 2.7.1.25
   Adenylylselenate + ATP → 3-Phosphoadenylylselenate + ADP + H+  (cytosol)
   Genes: 742727.4.peg.3650

14. Adenylosuccinate Synthase, EC 6.3.4.4
   L-aspartate(1-) + GTP + IMP → N6-(1,2-Dicarboxyethyl)-AMP + GDP + 2 H+ + phosphate  (cytosol)
   Genes: 742727.4.peg.5530

15. AMP nucleosidase, EC 3.2.2.4
   AMP + H2O → Adenine + alpha-D-Ribose 5-phosphate  (cytosol)
   Genes: g.27474.CDS.103

16. Purine-Nucleoside Phosphorylase (Adenosine), EC 2.4.2.1
   Adenosine + phosphate ⇌ Adenine + alpha-D-Ribose 1-phosphate  (cytosol)
   Genes: g.27474.CDS.1610 or g.27474.CDS.3593

17. Purine-Nucleoside Phosphorylase (Xanthosine), EC 2.4.2.-, 2.4.2.1
   phosphate + xanthosine ⇌ alpha-D-Ribose 1-phosphate + Xanthine  (cytosol)
   Genes: g.27474.CDS.1610 or g.27474.CDS.3593

18. 3, 5-Bisphosphate Nucleotidase, EC 3.1.3.7, 3.1.3.97
   H2O + adenosine 3,5-bismonophosphate(4-) → AMP + phosphate  (cytosol)
   Genes: g.27474.CDS.3082

19. ATPcytidine 5-Phosphotransferase, EC 2.7.1.213, 2.7.1.48
   ATP + Cytidine → ADP + CMP + H+  (cytosol)
   Genes: (g.27474.CDS.5313 or g.27474.CDS.3869) or g.27474.CDS.449

20. cytidine kinase (GTP), EC 2.7.1.213, 2.7.1.48
   Cytidine + GTP → CMP + GDP + H+  (cytosol)
   Genes: (g.27474.CDS.3869 or g.27474.CDS.5313) or g.27474.CDS.449

21. Cytidylate Kinase (CMP), EC 2.7.4.14, 2.7.4.25
   ATP + CMP ⇌ ADP + CDP  (cytosol)
   Genes: g.27474.CDS.2976 or g.27474.CDS.3450

22. adenylate kinase (CTP)
   AMP + CTP ⇌ ADP + CDP  (cytosol)
   Genes: 742727.4.peg.4190

23. Nucleoside-Diphosphate Kinase (ATP:CDP), EC 2.7.4.6
   ATP + CDP ⇌ ADP + CTP  (cytosol)
   Genes: g.27474.CDS.1785

24. ribonucleoside-triphosphate reductase (CTP), EC 1.17.4.2
   CTP + Reduced thioredoxin → dCTP + H2O + Oxidized thioredoxin  (cytosol)
   Genes: g.27474.CDS.26 or g.27474.CDS.3445

25. Deoxyuridine Kinase (ATP:Deoxyuridine), EC 2.7.1.145, 2.7.1.21
   ATP + Deoxyuridine → ADP + dUMP + H+  (cytosol)
   Genes: g.27474.CDS.4905

26. Thymidylate Synthase, EC 2.1.1.45
   dUMP + 5,10-Methylenetetrahydrofolate → 7,8-Dihydrofolate + dTMP  (cytosol)
   Genes: g.27474.CDS.3341

27. DTMP Kinase, EC 2.7.4.12, 2.7.4.13, 2.7.4.9
   ATP + dTMP → ADP + dTDP  (cytosol)
   Genes: unknown gene

28. adenylate kinase (dTTP)
   AMP + dTTP ⇌ ADP + dTDP  (cytosol)
   Genes: 742727.4.peg.4190

29. Nucleoside-Diphosphate Kinase (ATP:dTDP), EC 2.7.4.6
   ATP + dTDP ⇌ ADP + dTTP  (cytosol)
   Genes: g.27474.CDS.1785

30. ATP:dUMP Phosphotransferase
   ATP + dUMP ⇌ ADP + dUDP  (cytosol)
   Genes: g.27474.CDS.4389 or (g.27474.CDS.3200 or g.27474.CDS.33)

31. adenylate kinase (dUTP)
   AMP + dUTP ⇌ ADP + dUDP  (cytosol)
   Genes: 742727.4.peg.4190

32. Nucleoside-Diphosphate Kinase (ATP:dUDP), EC 2.7.4.6
   ATP + dUDP ⇌ ADP + dUTP  (cytosol)
   Genes: g.27474.CDS.1785

33. Deoxyuridine Phosphorylase, EC 2.4.2.1, 2.4.2.2, 2.4.2.3
   Deoxyuridine + phosphate ⇌ 2-Deoxy-D-ribose 1-phosphate + uracil  (cytosol)
   Genes: g.27474.CDS.1610 or g.27474.CDS.3593

34. IMP Dehydrogenase, EC 1.1.1.205
   H2O + IMP + NAD+ → H+ + NADH + Xanthosine 5-phosphate  (cytosol)
   Genes: 742727.4.peg.2863

35. GMP Synthase, EC 6.3.5.2
   ATP + L-glutamine + H2O + Xanthosine 5-phosphate → AMP + L-glutamate(1-) + GMP + 2 H+ + Diphosphate  (cytosol)
   Genes: 742727.4.peg.1618 or 742727.4.peg.1799

36. Guanylate Kinase (GMP:ATP), EC 2.7.4.8
   ATP + GMP ⇌ ADP + GDP  (cytosol)
   Genes: (g.27474.CDS.3200 or g.27474.CDS.33) or (g.27474.CDS.33 or g.27474.CDS.3200)

37. guanylate kinase (GMPdATP), EC 2.7.4.8
   dATP + GMP ⇌ dADP + GDP  (cytosol)
   Genes: g.27474.CDS.33 or g.27474.CDS.3200

38. adenylate kinase (dATP)
   AMP + dATP ⇌ ADP + dADP  (cytosol)
   Genes: 742727.4.peg.4190

39. Nucleoside-Diphosphate Kinase (ATP:dADP), EC 2.7.4.6
   ATP + dADP ⇌ ADP + dATP  (cytosol)
   Genes: g.27474.CDS.1785

40. ATP:AMP Phosphotransferase Ec:2.7.4.11
   ATP + dAMP(2-) ⇌ ADP + dADP  (cytosol)
   Genes: g.27474.CDS.4531

41. 5-Nucleotidase (GMP), EC 3.1.3.5
   GMP + H2O → Guanosine + phosphate  (cytosol)
   Genes: g.27474.CDS.1611 or g.27474.CDS.1642 or g.27474.CDS.1476

42. Guanosine ribohydrolase, EC 3.2.2.1, 3.2.2.8
   Guanosine + H2O → Guanine + D-ribose  (cytosol)
   Genes: g.27474.CDS.4898 or g.27474.CDS.2358

43. Guanosine Aminohydrolase, EC 3.5.4.15
   Guanosine + H2O + H+ ⇌ Ammonium + xanthosine  (cytosol)
   Genes: g.27474.CDS.4084

44. Xanthosine hydrolase, EC 3.2.2.1
   H2O + xanthosine → D-ribose + Xanthine  (cytosol)
   Genes: g.27474.CDS.4898 or g.27474.CDS.2358

45. 5-Nucleotidase (XMP), EC 3.1.3.5
   H2O + Xanthosine 5-phosphate → phosphate + xanthosine  (cytosol)
   Genes: g.27474.CDS.1611 or g.27474.CDS.1642 or g.27474.CDS.1476

46. Inosine hydrolase, EC 3.2.2.1, 3.2.2.2, 3.2.2.8
   H2O + Inosine → Hypoxanthine + D-ribose  (cytosol)
   Genes: g.27474.CDS.4898 or g.27474.CDS.2358

47. Nucleoside-Diphosphate Kinase (ATP:GDP), EC 2.7.4.6
   ATP + GDP ⇌ ADP + GTP  (cytosol)
   Genes: g.27474.CDS.1785

48. Nucleoside-Diphosphate Kinase (ATP:UDP), EC 2.7.4.6
   ATP + UDP ⇌ ADP + UTP  (cytosol)
   Genes: 742727.4.peg.1343

49. CTP Synthase (NH3), EC 6.3.4.2
   ATP + Ammonium + UTP → ADP + CTP + 2 H+ + phosphate  (cytosol)
   Genes: g.27474.CDS.742 or g.27474.CDS.1616

50. UTPcytidine 5-phosphotransferase
   Cytidine + UTP → CMP + H+ + UDP  (cytosol)
   Genes: (g.27474.CDS.5313 or g.27474.CDS.3869) or g.27474.CDS.449

51. ribonucleoside-triphosphate reductase (UTP), EC 1.17.4.2
   Reduced thioredoxin + UTP → dUTP + H2O + Oxidized thioredoxin  (cytosol)
   Genes: g.27474.CDS.3445 or g.27474.CDS.26

52. Uridine triphosphate:AMP phosphotransferase
   AMP + UTP ⇌ ADP + UDP  (cytosol)
   Genes: 742727.4.peg.4190

53. 5-Nucleotidase (dAMP), EC 3.1.3.5, 3.1.3.89
   dAMP(2-) + H2O → 2-deoxyadenosine + phosphate  (cytosol)
   Genes: g.27474.CDS.1476 or g.27474.CDS.1642 or g.27474.CDS.1611

54. 5-Nucleotidase (AMP), EC 3.1.3.5
   AMP + H2O → Adenosine + phosphate  (cytosol)
   Genes: g.27474.CDS.1476 or g.27474.CDS.1642 or g.27474.CDS.1611

55. Adenosine Kinase, EC 2.7.1.20, 2.7.1.74
   Adenosine + ATP → ADP + AMP + H+  (cytosol)
   Genes: g.27474.CDS.1043

56. guanosine-3,5-bis(diphosphate) 3-diphosphatase, EC 3.1.7.2
   H2O + Guanosine 3,5-bis(diphosphate) → GDP + Diphosphate  (cytosol)
   Genes: g.27474.CDS.4594 or g.27474.CDS.1839 or g.27474.CDS.3040

57. ribonucleoside-triphosphate reductase (ATP), EC 1.17.4.2
   ATP + Reduced thioredoxin → dATP + H2O + Oxidized thioredoxin  (cytosol)
   Genes: g.27474.CDS.26 or g.27474.CDS.3445

58. ribonucleoside-triphosphate reductase (GTP), EC 1.17.4.2
   GTP + Reduced thioredoxin → dGTP + H2O + Oxidized thioredoxin  (cytosol)
   Genes: g.27474.CDS.3445 or g.27474.CDS.26

59. adenylate kinase (dGTP)
   AMP + dGTP ⇌ ADP + dGDP  (cytosol)
   Genes: 742727.4.peg.4190

60. Deoxyguanylate Kinase (dGMP:ATP), EC 2.7.4.12, 2.7.4.13, 2.7.4.8
   ATP + dGMP ⇌ ADP + dGDP  (cytosol)
   Genes: (g.27474.CDS.3200 or g.27474.CDS.33) or (g.27474.CDS.3200 or g.27474.CDS.33)

61. Nucleoside-Diphosphate Kinase (ATP:dGDP), EC 2.7.4.6
   ATP + dGDP ⇌ ADP + dGTP  (cytosol)
   Genes: g.27474.CDS.1785

62. Nucleoside triphosphate tripolyhydrolase, EC 3.1.5.1
   dGTP + H2O → Deoxyguanosine + triphosphate(5-)  (cytosol)
   Genes: g.27474.CDS.2106 or g.27474.CDS.4736

63. ATP:Deoxyguanosine 5-Phosphotransferase
   ATP + Deoxyguanosine → ADP + dGMP + H+  (cytosol)

64. 5-Nucleotidase (dGMP), EC 3.1.3.5, 3.1.3.89
   dGMP + H2O → Deoxyguanosine + phosphate  (cytosol)
   Genes: g.27474.CDS.1611 or g.27474.CDS.1642 or g.27474.CDS.1476

65. adenylate kinase (Inorganic triphosphate), EC 2.7.4.3
   AMP + triphosphate(5-) ⇌ ADP + Diphosphate  (cytosol)
   Genes: g.27474.CDS.4531

66. Sulfate Adenylyltransferase, EC 2.7.7.4
   ATP + H+ + sulfate → 5-adenylyl sulfate(2-) + Diphosphate  (cytosol)
   Genes: g.27474.CDS.3492 or g.27474.CDS.3262

67. Adenylyl-Sulfate Kinase, EC 2.7.1.25
   5-adenylyl sulfate(2-) + ATP → ADP + H+ + Phosphoadenosine phosphosulfate  (cytosol)
   Genes: 742727.4.peg.3650

68. Thymidine Kinase (ATP:Thymidine), EC 2.7.1.145, 2.7.1.21
   ATP + Thymidine → ADP + dTMP + H+  (cytosol)
   Genes: g.27474.CDS.4905

69. UMP Kinase, EC 2.7.4.14, 2.7.4.22, 2.7.4.4
   ATP + UMP ⇌ ADP + UDP  (cytosol)
   Genes: 742727.4.peg.4445

70. ITPcytidine 5-phosphotransferase
   Cytidine + ITP(3-) → CMP + H+ + IDP(3-)  (cytosol)
   Genes: (g.27474.CDS.3450 or g.27474.CDS.2976) or g.27474.CDS.449

71. Nucleoside-Diphosphate Kinase (ATP:IDP), EC 2.7.4.6
   ATP + IDP(3-) ⇌ ADP + ITP(3-)  (cytosol)
   Genes: g.27474.CDS.1785

Genes: g.27474.CDS.1308, g.27474.CDS.1611, 742727.4.peg.4190, g.27474.CDS.4531, g.27474.CDS.4555, g.27474.CDS.1043, g.27474.CDS.1280, 742727.4.peg.3650, 742727.4.peg.5530, g.27474.CDS.103, g.27474.CDS.3082, g.27474.CDS.742, g.27474.CDS.1616, g.27474.CDS.5313, g.27474.CDS.3869, g.27474.CDS.449, g.27474.CDS.3450, g.27474.CDS.2976, g.27474.CDS.3200, g.27474.CDS.33, g.27474.CDS.4905, g.27474.CDS.1610, g.27474.CDS.3593, 742727.4.peg.1618, 742727.4.peg.1799, g.27474.CDS.4898, g.27474.CDS.2358, 742727.4.peg.2863, g.27474.CDS.1785, 742727.4.peg.1343, g.27474.CDS.1642, g.27474.CDS.1476, g.27474.CDS.2106, g.27474.CDS.4736, g.27474.CDS.4594, g.27474.CDS.1839, g.27474.CDS.3040, g.27474.CDS.26, g.27474.CDS.3445, g.27474.CDS.3492, g.27474.CDS.3262, g.27474.CDS.3341, 742727.4.peg.4445, g.27474.CDS.4389, g.27474.CDS.4084